Polycyclic aromatic hydrocarbon degradation in an organism or community that the file does not name
Subsystem of SR_RA_Cellulose (itsamit/BovineGut), a genome-scale metabolic model of an organism or community that the file does not name. It holds 5 reactions and 3 genes.
The model file names no subsystems; reactions are grouped by the subsystem or pathway that their identifiers have in BiGG, VMH, KEGG or MetaCyc, so a group may be only a fragment of its pathway.

1. rxn03921 (rxn03921_c0sr), EC 1.2.1.-
   1-Hydroxy-2-naphthaldehyde + H2O + NAD ⇌ 1-Hydroxy-2-naphthoate + NADH + 2 H+  (c0sr)
   Genes: fig|6666666.1104745.peg.569

2. rxn07609 (rxn07609_c0sr), EC 3.7.1.-
   2-Hydroxy-6-oxo-6-(2-carboxyphenyl)-hexa-2,4-dienoate + H2O ⇌ Phthalate + H+ + Oxopent-4-enoate  (c0sr)
   Genes: fig|6666666.1104745.peg.1707

3. 2 formylbenzoate NAD plus oxidoreductase (rxn03915_c0sr), EC 1.2.1.78
   o-Formylbenzoic acid + H2O + NAD ⇌ NADH + 2 H+ + Phthalate  (c0sr)
   Genes: fig|6666666.1104745.peg.569

4. rxn03921 (rxn03921_c0ra), EC 1.2.1.-
   1-Hydroxy-2-naphthaldehyde + H2O + NAD ⇌ 1-Hydroxy-2-naphthoate + NADH + 2 H+  (c0ra)
   Genes: fig|6666666.1104744.peg.2404

5. 2 formylbenzoate NAD plus oxidoreductase (rxn03915_c0ra), EC 1.2.1.78
   o-Formylbenzoic acid + H2O + NAD ⇌ Phthalate + NADH + 2 H+  (c0ra)
   Genes: fig|6666666.1104744.peg.2404